Transport, Outer Membrane in an organism or community that the file does not name
Subsystem of SRR9220353.asm1 (Gibbons-Lab/2021_microbiome_course_data), a genome-scale metabolic model of an organism or community that the file does not name. It holds 91 reactions and 27 genes.
The model file names no subsystems; reactions are grouped by the subsystem or pathway that their identifiers have in BiGG, VMH, KEGG or MetaCyc, so a group may be only a fragment of its pathway.

1. 1,4-alpha-D-glucan transport via diffusion (extracellular to periplasm) irreversible (14GLUCANtexi), EC 2.4.1.161
   1,4-alpha-D-glucan [extracellular space] => 1,4-alpha-D-glucan [periplasm]
   Genes: k141_126_57

2. 2 5 diketo D gluconate transport via diffusion  extracellular to periplasm (25DKGLCNtex)
   2,5-diketo-D-gluconate [extracellular space] <=> 2,5-diketo-D-gluconate [periplasm]

3. 3-methylbutanoic acid transport via diffusion (extracellular to periplasm) (3MBtex)
   3-Methylbutanoic acid [extracellular space] <=> 3-Methylbutanoic acid [periplasm]

4. 3OXOADPt LPAREN ex RPAREN (3OXOADPt_ex)
   3-Oxoadipate [extracellular space] <=> 3-Oxoadipate [periplasm]

5. P-aminobenzoyl glutamate transport via diffusion (extracellular to periplasm) (4ABZGLUtex)
   4-aminobenzoyl-glutamate [extracellular space] <=> 4-aminobenzoyl-glutamate [periplasm]
   Genes: k141_102_18 or k141_111_673 or k141_111_74 or k141_146_224

6. 4 Oxopentanoate transport via diffusion (4OXPTNtex)
   4 Oxopentanoate [extracellular space] <=> 4 Oxopentanoate [periplasm]

7. 6 acetylthiohexanoic acid transport via diffusion  extracellular to periplasm (6ATHAtexi)
   6 acetylthiohexanoic acid [extracellular space] => 6 acetylthiohexanoic acid [periplasm]

8. N-acetylneuraminate transport via diffusion (extracellular to periplasm) (ACNAMtex)
   N-Acetylneuraminate [extracellular space] <=> N-Acetylneuraminate [periplasm]
   Genes: k141_102_18 or k141_111_673 or k141_82_9

9. Adenosine transport via diffusion (extracellular to periplasm) (ADNtex)
   Adenosine [extracellular space] <=> Adenosine [periplasm]
   Genes: k141_146_92

10. Ai2 transport, outer membrane (AI2tex)
   (2R,4S)-2-methyl-2,3,3,4-tetrahydroxytetrahydrofuran [extracellular space] <=> (2R,4S)-2-methyl-2,3,3,4-tetrahydroxytetrahydrofuran [periplasm]
   Genes: k141_102_18 or k141_111_673 or k141_111_74 or k141_146_224

11. L Alaninylhistidine transport via diffusion  extracellular to periplasm (ALAHIStex)
   L alaninylhistidine [extracellular space] <=> L alaninylhistidine [periplasm]

12. L Alaninylleucine transport via diffusion  extracellular to periplasm (ALALEUtex)
   L alaninylleucine [extracellular space] <=> L alaninylleucine [periplasm]

13. L Alaninylthreonine transport via diffusion  extracellular to periplasm (ALATHRtex)
   L alaninylthreonine [extracellular space] <=> L alaninylthreonine [periplasm]

14. L Alaninyltryptophan transport via diffusion  extracellular to periplasm (ALATRPtex)
   L alaninyltryptophan [extracellular space] <=> L alaninyltryptophan [periplasm]

15. Ampicilin transport  extracellular (APCtex)
   Ampicillin [extracellular space] <=> Ampicillin [periplasm]

16. Arsenate transporter (extracellular to periplasm) (ASO4tex)
   Arsenate [extracellular space] <=> Arsenate [periplasm]

17. Benzyl alcohol transport via diffusion (extraorganism to periplasm) (BZALCtex)
   Benzyl alcohol [periplasm] <=> Benzyl alcohol [extracellular space]

18. Benzoate transport via diffusion (extracellular to periplasm) (BZtex)
   Benzoate [extracellular space] <=> Benzoate [periplasm]

19. L Carnosine transport via diffusion  extracellular to periplasm (CARNtex)
   L-Carnosine [extracellular space] <=> L-Carnosine [periplasm]

20. Catechol transport via diffusion  extracellular to periplasm (CATECHOLtex)
   Catechol [extracellular space] <=> Catechol [periplasm]

21. Chloramphenicol transport via TolC system (CMtpp)
   Chloramphenicol [periplasm] + H+ [periplasm] => Chloramphenicol [extracellular space] + H+ [cytosol]
   Genes: (k141_146_41 and k141_146_42 and k141_26_37) or (k141_146_41 and k141_146_42 and k141_51_223) or (k141_146_41 and k141_51_223 and k141_66_210) or (k141_51_75 and k141_51_76 and k141_51_77)

22. Coprogen transport via ton system (extracellular) (CPGNtonex)
   Coprogen [extracellular space] + H+ [periplasm] => Coprogen [periplasm] + H+ [cytosol]
   Genes: (k141_111_241 and k141_51_263 and k141_51_264) or (k141_111_241 and k141_111_469 and k141_51_263 and k141_51_264)

23. Creatine transport via diffusion  extracellular to periplasm (CREATtex)
   Creatine cytosol [extracellular space] <=> Creatine cytosol [periplasm]

24. Cupper transport via ton system  extracellular (CU2tonex)
   Copper [extracellular space] + H+ [periplasm] => Copper [periplasm] + H+ [cytosol]
   Genes: k141_51_263 and k141_51_264

25. Deoxyadenosine transport via diffusion (extracellular to periplasm) (DADNtex)
   Deoxyadenosine [extracellular space] <=> Deoxyadenosine [periplasm]
   Genes: k141_146_92

26. Deoxycytidine transport via diffusion (extracellular to periplasm) (DCYTtex)
   Deoxycytidine [extracellular space] <=> Deoxycytidine [periplasm]
   Genes: k141_146_92

27. Fatty acid (dodecanoate) transport via facilitated irreversible diffusion (extracellular to periplasm) (DDCAtexi)
   Dodecanoate (n-C12:0) [extracellular space] => Dodecanoate (n-C12:0) [periplasm]
   Genes: k141_66_108

28. D ornithine transport via diffusion  extracellular to periplasm (DORNtex)
   D-Ornithine [extracellular space] <=> D-Ornithine [periplasm]

29. Doxorubicin transport via TolC system (DOXRBCNtpp)
   Doxorubicin [periplasm] + H+ [periplasm] => Doxorubicin [extracellular space] + H+ [cytosol]
   Genes: (k141_146_41 and k141_146_42 and k141_51_223) or (k141_146_41 and k141_51_223 and k141_66_210)

30. Deoxyuridine transport via diffusion (extracellular to periplasm) (DURItex)
   Deoxyuridine [extracellular space] <=> Deoxyuridine [periplasm]
   Genes: k141_146_92

31. D valine transport via diffusion  extracellular to periplasm (DVALtex)
   D Valine [extracellular space] <=> D Valine [periplasm]

32. FAD transport, outer membrane (FADtex)
   FAD [periplasm] <=> FAD [extracellular space]
   Genes: k141_102_18 or k141_111_673 or k141_111_74 or k141_146_224

33. Ferric-dicitrate transport via ton system (extracellular) (FE3DCITtonex)
   Fe(III)dicitrate [extracellular space] + H+ [periplasm] => Fe(III)dicitrate [periplasm] + H+ [cytosol]
   Genes: (k141_143_13 and k141_51_263 and k141_51_264) or (k141_111_241 and k141_143_13 and k141_51_263 and k141_51_264) or (k141_111_241 and k141_51_263 and k141_51_264 and k141_61_115)

34. Ferric 2,3-dihydroxybenzoylserine transport via ton system (extracellular) (FE3DHBZStonex)
   Ferric 2,3-dihydroxybenzoylserine [extracellular space] + H+ [periplasm] => Ferric 2,3-dihydroxybenzoylserine [periplasm] + H+ [cytosol]
   Genes: (k141_111_241 and k141_51_263 and k141_51_264) or (k141_102_78 and k141_111_241 and k141_51_263 and k141_51_264) or (k141_111_241 and k141_111_800 and k141_51_263 and k141_51_264)

35. Fe(III)hydroxamine transport via ton system (extracellular) (FE3HOXtonex)
   Fe(III)hydroxamate [extracellular space] + H+ [periplasm] => Fe(III)hydroxamate [periplasm] + H+ [cytosol]
   Genes: (k141_111_241 and k141_51_263 and k141_51_264) or (k141_111_241 and k141_161_45 and k141_51_263 and k141_51_264)

36. Fe-enterobactin transport via ton system (extracellular) (FEENTERtonex)
   Fe-enterobactin [extracellular space] + H+ [periplasm] => Fe-enterobactin [periplasm] + H+ [cytosol]
   Genes: (k141_111_1008 and k141_51_263 and k141_51_264) or (k141_111_241 and k141_51_263 and k141_51_264) or (k141_111_1008 and k141_111_241 and k141_51_263 and k141_51_264)

37. Ferroxamine transport via ton system (extracellular) (FEOXAMtonex)
   Generic ferrioxamine-Fe-III [extracellular space] + H+ [periplasm] => Generic ferrioxamine-Fe-III [periplasm] + H+ [cytosol]
   Genes: (k141_111_241 and k141_51_263 and k141_51_264) or (k141_161_45 and k141_51_263 and k141_51_264) or (k141_111_241 and k141_161_45 and k141_51_263 and k141_51_264)

38. FMN transport, outer membrane (FMNtex)
   FMN C17H19N4O9P [periplasm] <=> FMN C17H19N4O9P [extracellular space]
   Genes: k141_102_18 or k141_111_673 or k141_111_74 or k141_146_224

39. Fusidic acid transport via TolC system (FUSAtpp)
   Fusidic acid [periplasm] + H+ [periplasm] => Fusidic acid [extracellular space] + H+ [cytosol]
   Genes: (k141_146_41 and k141_146_42 and k141_51_223) or (k141_146_41 and k141_51_223 and k141_66_210)

40. L Glycinylglutamine transport via diffusion  extracellular to periplasm (GLYGLNtex)
   L glycinylglutamine [extracellular space] <=> L glycinylglutamine [periplasm]

41. L Histidinylglycine transport via diffusion  extracellular to periplasm (GLYGLUtex)
   L glycinylglutamate [extracellular space] <=> L glycinylglutamate [periplasm]

42. L Glycinylglycine transport via diffusion  extracellular to periplasm (GLYGLYtex)
   Glycylglycine [extracellular space] <=> Glycylglycine [periplasm]

43. L Glycinylmethionine transport via diffusion  extracellular to periplasm (GLYMETtex)
   L Glycinylmethionine [extracellular space] <=> L Glycinylmethionine [periplasm]

44. L GlyPhe transport via diffusion  extracellular to periplasm (GLYPHEtex)
   Glycylphenylalanine [extracellular space] <=> Glycylphenylalanine [periplasm]

45. L Glycinylserine transport via diffusion  extracellular to periplasm (GLYSERtex)
   L glycinylserine [extracellular space] <=> L glycinylserine [periplasm]

46. Guanine transport via diffusion (extracellular to periplasm) (GUAtex)
   Guanine [extracellular space] <=> Guanine [periplasm]
   Genes: k141_146_92

47. S 3 Hydroxyacetylthio acid transport diffusion C40  extracellularperiplasm (HAT40tex)
   3 Hydroxy 4 acetylthiobutanoic acid [periplasm] <=> 3 Hydroxy 4 acetylthiobutanoic acid [extracellular space]

48. Bicarbonate transport via diffusion (extracellular to periplasm) (HCO3tex)
   Bicarbonate [extracellular space] <=> Bicarbonate [periplasm]

49. Hexadecanoate transport via facilitated irreversible diffusion (extracellular to periplasm) (HDCAtexi)
   Hexadecanoate (n-C16:0) [extracellular space] => Hexadecanoate (n-C16:0) [periplasm]
   Genes: k141_66_108

50. Hexadecenoate transport via facilitated irreversible diffusion (extracellular to periplasm) (HDCEAtexi)
   Hexadecenoate (n-C16:1) [extracellular space] => Hexadecenoate (n-C16:1) [periplasm]
   Genes: k141_66_108

51. L Histidinylglycine transport via diffusion  extracellular to periplasm (HISGLYtex)
   L histidinylglycine [extracellular space] <=> L histidinylglycine [periplasm]

52. L Histidinylhistidine transport via diffusion  extracellular to periplasm (HISHIStex)
   L histidinylhistidine [extracellular space] <=> L histidinylhistidine [periplasm]

53. 4-hydroxyphenylacetate transport via diffusion (extracellular to periplasm) (HPAtex)
   4-Hydroxyphenylacetate [extracellular space] <=> 4-Hydroxyphenylacetate [periplasm]
   Genes: k141_102_18 or k141_111_673 or k141_111_74 or k141_146_224

54. Heptanoate transport via diffusion  extracellular to periplasm (HPAtexi)
   Heptanoate [extracellular space] => Heptanoate [periplasm]

55. Indole 3 acetate transport  exterior (IND3ACtex)
   Indole 3 acetate [periplasm] <=> Indole 3 acetate [extracellular space]

56. Inosine transport via diffusion (extracellular to periplasm) (INStex)
   Inosine [extracellular space] <=> Inosine [periplasm]
   Genes: k141_146_92

57. Leucylleucine transport via diffusion  extracellular to periplasm (LEULEUtex)
   Leucylleucine [extracellular space] <=> Leucylleucine [periplasm]

58. Linoleic acid  n C182  transport periplasm (LNLCtexi)
   Linoleic acid (all cis C18:2) n-6 [extracellular space] => Linoleic acid (all cis C18:2) n-6 [periplasm]

59. Maltohexaose transport via diffusion (extracellular to periplasm) irreversible (MALTHXtexi)
   Maltohexaose [extracellular space] => Maltohexaose [periplasm]
   Genes: k141_126_57

60. MaltopentaoseMaltotriose transport via diffusion (extracellular to periplasm) irreversible (MALTPTtexi)
   Maltopentaose [extracellular space] => Maltopentaose [periplasm]
   Genes: k141_126_57

61. Maltotriose transport via diffusion (extracellular to periplasm) irreversible (MALTTRtexi)
   Maltotriose [extracellular space] => Maltotriose [periplasm]
   Genes: k141_126_57

62. MaltotetraoseMaltotriose transport via diffusion (extracellular to periplasm) irreversible (MALTTTRtexi)
   Maltotetraose [extracellular space] => Maltotetraose [periplasm]
   Genes: k141_126_57

63. MaltoseMaltotriose transport via diffusion (extracellular to periplasm) irreversible (MALTtexi)
   Maltose [extracellular space] => Maltose [periplasm]
   Genes: k141_126_57

64. 1-O-methyl-Beta-D-glucuronate via diffusion (extracellular) (METGLCURtex)
   1-O-methyl-Beta-D-glucuronate [extracellular space] <=> 1-O-methyl-Beta-D-glucuronate [periplasm]
   Genes: k141_102_18 or k141_111_673 or k141_111_74 or k141_146_224

65. Myo-inositol phosphate transport via diffusion (extracellular to periplasm) (MINOHPtexi)
   Myo-Inositol hexakisphosphate [extracellular space] => Myo-Inositol hexakisphosphate [periplasm]

66. M xylene  outer membrane porin transport (M_Xylt1)
   M-Xylene [extracellular space] <=> M-Xylene [periplasm]

67. Nonanoate transport via diffusion  extracellular to periplasm (NONAtexi)
   Nonanoate [extracellular space] => Nonanoate [periplasm]

68. Octadecanoate transport via facilitated irreversible diffusion (extracellular to periplasm) (OCDCAtexi)
   Octadecanoate (n-C18:0) [extracellular space] => Octadecanoate (n-C18:0) [periplasm]
   Genes: k141_66_108

69. Octadecenoate (n-C18:1) transport via facilitated irreversible diffusion (extracellular to periplasm) (OCDCEAtexi)
   Octadecenoate (n-C18:1) [extracellular space] => Octadecenoate (n-C18:1) [periplasm]
   Genes: k141_66_108

70. Phenylethanol transport difusion (PEALtex)
   Phenylethyl alcohol [extracellular space] <=> Phenylethyl alcohol [periplasm]

71. Pentasulfonate transport via diffusion  extracellular to periplasm (PENTSOtex)
   Pentanesulfonate [extracellular space] <=> Pentanesulfonate [periplasm]

72. 1  Phenyldecanoic acid transport via diffusion  extracellular to periplasm (PHEDCAtexi)
   10 Phenyldecanoic acid [extracellular space] => 10 Phenyldecanoic acid [periplasm]

73. 7 Phenylheptanoic acid transport via diffusion  extracellular to periplasm (PHEHPAtexi)
   7 Phenylheptanoic acid [extracellular space] => 7 Phenylheptanoic acid [periplasm]

74. 6 Phenylhexanoic transport via diffusion  extracellular to periplasm (PHEHXAtexi)
   6 Phenylhexanoic acid [extracellular space] => 6 Phenylhexanoic acid [periplasm]

75. 9 Phenylnonanoic acid transport via diffusion  extracellular to periplasm (PHENONAtexi)
   9 Phenylnonanoic acid [extracellular space] => 9 Phenylnonanoic acid [periplasm]

76. 8 Phenyloctanoic acid transport via diffusion  extracellular to periplasm (PHEOCTAtexi)
   8 Phenyloctanoic acid [extracellular space] => 8 Phenyloctanoic acid [periplasm]

77. 5 Phenylvaleric acid transport via diffusion  extracellular to periplasm (PHEPTtexi)
   5 phenylvaleric acid [extracellular space] => 5 phenylvaleric acid [periplasm]

78. Pentanoate transport via diffusion (extracellular to periplasm) (PTAtex)
   Pentanoate [extracellular space] <=> Pentanoate [periplasm]

79. 6E  Octadec 6 enoic acid transport via facilitated irreversible diffusion  extracellular to periplasm (PTSLAtexi)
   Petroselaidic acid [extracellular space] => Petroselaidic acid [periplasm]

80. P xylene  outer membrane porin transport (P_Xylt1)
   P-methyltoluene [extracellular space] <=> P-methyltoluene [periplasm]

81. Salmochelin S4 Fe III transport via ton system extracellular (SALCHS4FEtonex)
   H+ [periplasm] + Salmochelin-S4-Fe-III [extracellular space] => H+ [cytosol] + Salmochelin-S4-Fe-III [periplasm]
   Genes: (k141_102_78 and k141_111_241 and k141_51_263 and k141_51_264) or (k141_111_1008 and k141_111_241 and k141_51_263 and k141_51_264)

82. Siroheme ton dependend transport system  extracellular to periplasm (SHEMEtonex)
   H+ [periplasm] + Siroheme [extracellular space] => H+ [cytosol] + Siroheme [periplasm]
   Genes: k141_51_263 and k141_51_264 and k141_67_15

83. Trinitrotoluene transport via diffusion  extracellular to periplasm  irreversible (TNTtex)
   2 4 6 Trinitrotoluene [extracellular space] => 2 4 6 Trinitrotoluene [periplasm]

84. Tetradecanoate transport via facilitated irreversible diffusion (extracellular to periplasm) (TTDCAtexi)
   Tetradecanoate (n-C14:0) [extracellular space] => Tetradecanoate (n-C14:0) [periplasm]
   Genes: k141_66_108

85. Tetradecenoate transport via facilitated irreversible diffusion (extracellular to periplasm) (TTDCEAtexi)
   Tetradecenoate (n-C14:1) [extracellular space] => Tetradecenoate (n-C14:1) [periplasm]
   Genes: k141_66_108

86. Tetracycline transport via TolC system (TTRCYCtpp)
   H+ [periplasm] + Tetracycline [periplasm] => H+ [cytosol] + Tetracycline [extracellular space]
   Genes: (k141_146_41 and k141_146_42 and k141_26_37) or (k141_146_41 and k141_146_42 and k141_51_223) or (k141_146_41 and k141_51_223 and k141_66_210) or (k141_51_75 and k141_51_76 and k141_51_77)

87. Uridine transport via diffusion (extracellular to periplasm) (URItex)
   Uridine [extracellular space] <=> Uridine [periplasm]
   Genes: k141_146_92

88. Novobiocin transport via diffusion (extracellular to periplasm) (NOVBCNtex)
   Novobiocin [extracellular space] <=> Novobiocin [periplasm]
   Genes: none (spontaneous)

89. Novobiocin transport via TolC system (NOVBCNtpp)
   H+ [periplasm] + Novobiocin [periplasm] => H+ [cytosol] + Novobiocin [extracellular space]
   Genes: (k141_146_41 and k141_146_42 and k141_51_223) or (k141_146_41 and k141_51_223 and k141_66_210)

90. Protoheme transport irreversible out via diffusion (periplasm to extracellular) (PHEMEtiex)
   Protoheme [periplasm] => Protoheme [extracellular space]

91. Heme ton dependend transport system  extracellular to periplasm (PHEMEtonex)
   H+ [periplasm] + Protoheme [extracellular space] => H+ [cytosol] + Protoheme [periplasm]
   Genes: k141_51_263 and k141_51_264 and k141_67_15